Cardiolipin Biosynthesis CL(20:2(11Z,14Z)/18:0/22:5(7Z,10Z,13Z,16Z,19Z)/14:0) (SMP0694149)

Organism: Rattus norvegicus
Category: Metabolite Pathway / Metabolic
Propagated by homology from SMP0238319

Description:
Cardiolipin (CL) is an important component of the inner mitochondrial membrane where it constitutes about 20% of the total lipid composition. It is essential for the optimal function of numerous enzymes that are involved in mitochondrial energy metabolism (Wikipedia). Cardiolipin biosynthesis occurs mainly in the mitochondria, but there also exists an alternative synthesis route for CDP-diacylglycerol that takes place in the endoplasmic reticulum. This second route may supplement this pathway. All membrane-localized enzymes are coloured dark green in the image. First, dihydroxyacetone phosphate (or glycerone phosphate) from glycolysis is used by the cytosolic enzyme glycerol-3-phosphate dehydrogenase [NAD(+)] to synthesize sn-glycerol 3-phosphate. Second, the mitochondrial outer membrane enzyme glycerol-3-phosphate acyltransferase esterifies an acyl-group to the sn-1 position of sn-glycerol 3-phosphate to form 1-acyl-sn-glycerol 3-phosphate (lysophosphatidic acid or LPA). Third, the enzyme 1-acyl-sn-glycerol-3-phosphate acyltransferase converts LPA into phosphatidic acid (PA or 1,2-diacyl-sn-glycerol 3-phosphate) by esterifying an acyl-group to the sn-2 position of the glycerol backbone. PA is then transferred to the inner mitochondrial membrane to continue cardiolipin synthesis. Fourth, magnesium-dependent phosphatidate cytidylyltransferase catalyzes the conversion of PA into CDP-diacylglycerol. Fifth, CDP-diacylglycerol--glycerol-3-phosphate 3-phosphatidyltransferase synthesizes phosphatidylglycerophosphate (PGP). Sixth, phosphatidylglycerophosphatase and protein-tyrosine phosphatase dephosphorylates PGP to form phosphatidylglycerol (PG). Last, cardiolipin synthase catalyzes the synthesis of cardiolipin by transferring a phosphatidyl group from a second CDP-diacylglycerol to PG. It requires a divalent metal cation cofactor.

References:
PMID 15057822, PMID 22673903, PMID 15489334, PMID 15632090